One subsystem of 29385.324 (emmamglass/PATHGENN), a genome-scale metabolic model of Staphylococcus saprophyticus: 83 reactions and 84 genes.
The model file names no subsystems; reactions are grouped by the subsystem or pathway that their identifiers have in BiGG, VMH, KEGG or MetaCyc, so a group may be only a fragment of its pathway.
Gene identifiers with a prefix, such as hsd:SD1D_2346, appear to be sequence matches in KEGG and can belong to other species.

1. 3.6.4.9-RXN, EC 3.6.1.15, 3.6.1.3, 3.6.1.5
   H2O + ATP -> ADP + Phosphate + H+  (cytosol)
   Genes: hsd:SD1D_2346 or saui:AZ30_00400 or aaxa:NCTC10138_00241 or apr:Apre_0987 or phar:NCTC13077_00022 or ssp:SSP0297 or cug:C1N91_03625 or gps:C427_1952

2. Adp-Ribose Pyrophosphatase, EC 3.6.1.-, 3.6.1.13, 3.6.1.21
   ADPribose + H2O -> AMP + ribose-5-phosphate + 2 H+  (cytosol)
   Genes: ssp:SSP1253 or play:DNR44_010900

3. XTP pyrophosphohydrolase, EC 3.6.1.-, 3.6.1.19, 3.6.1.66
   XTP + H2O -> XMP + PPi + 2 H+  (cytosol)
   Genes: ssp:SSP1644

4. IMP dehydrogenase, EC 1.1.1.205
   H2O + NAD + IMP <-> NADH + H+ + XMP  (cytosol)
   Genes: mok:Metok_0839 or ssp:SSP2323

5. Gmp Synthetase, EC 6.3.4.1, 6.3.5.2
   ATP + NH3 + XMP -> PPi + AMP + 3 H+ + GMP  (cytosol)
   Genes: lsz:JCM16776_0247 or ssp:SSP2322

6. 5'-AMP nucleotidase, EC 3.1.3.5
   H2O + GMP <-> Phosphate + Guanosine  (cytosol)
   Genes: pta:HPL003_15230 or ppol:X809_07520 or sdp:NCTC12225_02140 or hyz:AXW84_04670 or bana:BARAN1_0251 or bpus:UP12_04735 or asan:AWM72_03730 or nmk:CHR53_23625

7. Guanosine ribohydrolase, EC 3.2.2.1
   Guanosine + H2O <-> Guanine + beta-D-Ribofuranose  (cytosol)
   Genes: ppe:PEPE_0161 or sje:AAV35_000745 or ssp:SSP0210

8. Diphosphate 5-Phospho-Alpha-D-Ribosyltransferase, EC 2.4.2.22, 2.4.2.7, 2.4.2.8
   PRPP + Guanine -> PPi + H+ + GMP  (cytosol)
   Genes: lsl:LSL_1309 or syf:Synpcc7942_2454 or ssp:SSP1124 or ssp:SSP2325 or ssp:SSP2246

9. Guanylate Kinase, EC 2.7.4.8
   ATP + H+ + GMP <-> ADP + GDP  (cytosol)
   Genes: ssp:SSP1562

10. Inosine-5'-Phosphate:Nadp+ Oxidoreductase (Aminating), EC 1.6.6.8, 1.7.1.7
   NADPH + 2 H+ + GMP -> NADP + NH3 + IMP  (cytosol)
   Genes: ssp:SSP1420

11. 5'-AMP nucleotidase, EC 3.1.3.5, 3.1.3.99
   H2O + IMP <-> Phosphate + Inosine  (cytosol)
   Genes: pta:HPL003_15230 or ppol:X809_07520 or sdp:NCTC12225_02140 or hyz:AXW84_04670 or bana:BARAN1_0251 or bpus:UP12_04735 or asan:AWM72_03730 or nmk:CHR53_23625

12. Inosinase, EC 3.2.2.1, 3.2.2.2
   Inosine + H2O <-> HYXN + beta-D-Ribofuranose  (cytosol)
   Genes: ppe:PEPE_0161 or sje:AAV35_000745 or ssp:SSP0210

13. Inosine:Phosphate Alpha-D-Ribosyltransferase, EC 2.4.2.1, 2.4.2.15
   HYXN + Ribose 1-phosphate -> Phosphate + Inosine  (cytosol)
   Genes: ssp:SSP0746

14. Adenosine Deaminase, EC 3.5.4.4
   H2O + H+ + Adenosine <-> NH3 + Inosine  (cytosol)
   Genes: ssp:SSP2398

15. Deoxyinosine:orthophosphate ribosyltransferase, EC 2.4.2.1, 2.4.2.4
   HYXN + deoxyribose-1-phosphate -> Phosphate + Deoxyinosine  (cytosol)
   Genes: ssp:SSP0746

16. Deoxyadenosine Aminohydrolase, EC 3.5.4.4
   Deoxyadenosine + H2O + H+ <-> Deoxyinosine + NH3  (cytosol)
   Genes: ssp:SSP2398

17. Hypoxanthine Phosphoribosyltransferase, EC 2.4.2.8
   PRPP + HYXN -> PPi + H+ + IMP  (cytosol)
   Genes: ssp:SSP2246

18. ADENYLOSUCCINATE-SYNTHASE-RXN, EC 6.3.4.4
   GTP + L-Aspartate + IMP -> Phosphate + GDP + 2 H+ + Adenylosuccinate  (cytosol)
   Genes: ssp:SSP0017

19. 6-N-(1,2-dicarboxyethyl)AMP AMP-lyase, EC 4.3.2.2
   Adenylosuccinate <-> AMP + Fumarate  (cytosol)
   Genes: ssp:SSP0882

20. 6-N-(1,2-Dicarboxyethyl)Amp Amp-Lyase, EC 4.3.2.2
   SAICAR <-> Fumarate + AICAR  (cytosol)
   Genes: ssp:SSP0882

21. 10-Formyltetrahydrofolate:5'-phosphoribosyl-5-amino-4-, EC 2.1.2.3
   10-Formyltetrahydrofolate + AICAR <-> FAICAR + Tetrahydrofolate  (cytosol)
   Genes: ssp:SSP1717

22. Phosphoribosylglycinamide Formyltransferase, EC 2.1.2.2
   10-Formyltetrahydrofolate + GAR <-> H+ + Tetrahydrofolate + N-Formyl-GAR  (cytosol)
   Genes: ssp:SSP1718

23. Phosphoribosylformylglycinamidine Synthase, EC 6.3.5.3
   N-Formyl-GAR + H2O + ATP + L-Glutamine -> ADP + Phosphate + L-Glutamate + H+ + 5'-Phosphoribosylformylglycinamidine  (cytosol)
   Genes: taci:TDSAC_1210 or sll:SLITO_v1c09680

24. Phosphoribosylformylglycinamidine Cyclo-Ligase, EC 6.3.3.1
   5'-Phosphoribosylformylglycinamidine + ATP <-> AIR + ADP + Phosphate + H+  (cytosol)
   Genes: ssp:SSP1719 or clt:CM240_2724 or bpro:PMF13cell1_05378

25. 5-Amino-1-(5-Phospho-D-Ribosyl)Imidazole:Carbon-Dioxide Ligase (Adp-Forming), EC 6.3.4.18
   ATP + H2CO3 + AIR -> 5-phosphoribosyl-5-carboxyaminoimidazole + ADP + Phosphate + 2 H+  (cytosol)
   Genes: ssp:SSP1725

26. IMP 1,2-hydrolase (decyclizing), EC 2.1.2.3, 3.5.4.10
   FAICAR -> H2O + IMP  (cytosol)
   Genes: ssp:SSP1717

27. N-Ribosyladenine Ribohydrolase, EC 3.2.2.1, 3.2.2.7
   Adenosine + H2O <-> Adenine + beta-D-Ribofuranose  (cytosol)
   Genes: ppe:PEPE_0161 or sje:AAV35_000745 or ssp:SSP0210

28. ADENPRIBOSYLTRAN-RXN, EC 2.4.2.7, 2.4.2.8
   PRPP + Adenine -> PPi + AMP + H+  (cytosol)
   Genes: syf:Synpcc7942_2454 or ssp:SSP1124 or ssp:SSP2246

29. Purine Nucleoside Phosphorylase, EC 2.4.2.1
   Phosphate + Adenosine <-> Adenine + Ribose 1-phosphate  (cytosol)
   Genes: ssp:SSP0746

30. Deoxyadenosine:orthophosphate ribosyltransferase, EC 2.4.2.1
   Adenine + deoxyribose-1-phosphate -> Phosphate + Deoxyadenosine  (cytosol)
   Genes: ssp:SSP0746

31. ATP:deoxyadenosine 5'-phosphotransferase, EC 2.7.1.76
   ATP + Deoxyadenosine <-> ADP + H+ + dAMP  (cytosol)
   Genes: ssp:SSP2158

32. 2'-Deoxyadenosine 5'-monophosphate phosphohydrolase, EC 3.1.3.5
   dAMP + H2O -> Phosphate + Deoxyadenosine  (cytosol)
   Genes: pta:HPL003_15230 or ppol:X809_07520 or pmq:PM3016_1606 or sdp:NCTC12225_02140 or hyz:AXW84_04670 or bana:BARAN1_0251 or bpus:UP12_04735 or asan:AWM72_03730 or nmk:CHR53_23625

33. Atp:Damp Phosphotransferase, EC 2.7.4.11, 2.7.4.3
   ATP + H+ + dAMP <-> ADP + dADP  (cytosol)
   Genes: ssp:SSP0684

34. Dadp Phosphotransferase, EC 2.7.4.6
   ATP + dADP <-> ADP + dATP  (cytosol)
   Genes: ssp:SSP1277

35. dATP:pyruvate 2-O-phosphotransferase, EC 2.7.1.40
   Phosphoenolpyruvate + H+ + dADP <-> Pyruvate + dATP  (cytosol)
   Genes: ssp:SSP1069

36. GTP:pyruvate 2-O-phosphotransferase, EC 2.7.1.40
   GDP + Phosphoenolpyruvate + H+ <-> Pyruvate + GTP  (cytosol)
   Genes: ssp:SSP1069

37. dATP:pyruvate O2-phosphotransferase, EC 2.7.1.40
   Phosphoenolpyruvate + H+ + dGDP <-> Pyruvate + dGTP  (cytosol)
   Genes: ssp:SSP1069

38. 2'-Deoxyguanosine 5'-triphosphate diphosphohydrolase, EC 3.6.1.-, 3.6.1.19
   dGTP + H2O -> dGMP + PPi + 2 H+  (cytosol)
   Genes: ssp:SSP1644

39. 2'-Deoxyguanosine 5'-monophosphate phosphohydrolase, EC 3.1.3.5
   H2O + dGMP -> Deoxyguanosine + Phosphate  (cytosol)
   Genes: pta:HPL003_15230 or ppol:X809_07520 or pmq:PM3016_1606 or sdp:NCTC12225_02140 or hyz:AXW84_04670 or bana:BARAN1_0251 or bpus:UP12_04735 or asan:AWM72_03730 or nmk:CHR53_23625

40. ATP:deoxyguanosine 5'-phosphotransferase, EC 2.7.1.113
   ATP + Deoxyguanosine <-> ADP + H+ + dGMP  (cytosol)
   Genes: ssp:SSP2157

41. Dgmp Phosphotransferase, EC 2.7.4.12, 2.7.4.8
   ATP + H+ + dGMP <-> ADP + dGDP  (cytosol)
   Genes: ssp:SSP1562

42. Dgdp Phosphotransferase, EC 2.7.4.6
   ATP + dGDP <-> ADP + dGTP  (cytosol)
   Genes: ssp:SSP1277

43. dGTP triphosphohydrolase, EC 3.1.5.1
   H2O + dGTP <-> Triphosphate + Deoxyguanosine + H+  (cytosol)
   Genes: crs:FQB35_08135

44. 2'-Deoxyguanosine 5'-diphosphate:oxidized-thioredoxin, EC 1.17.4.1
   GDP + trdrd <-> H2O + dGDP + trdox  (cytosol)
   Genes: ssp:SSP1985 or pzi:CWO85_01355 or ssp:SSP1986

45. 2'-Deoxyadenosine 5'-diphosphate:oxidized-thioredoxin, EC 1.17.4.1
   ADP + trdrd <-> H2O + dADP + trdox  (cytosol)
   Genes: ssp:SSP1985 or pzi:CWO85_01355 or ssp:SSP1986

46. Xanthosine:Orthophosphate Ribosyltransferase, EC 2.4.2.-, 2.4.2.1
   XAN + Ribose 1-phosphate -> Phosphate + Xanthosine  (cytosol)
   Genes: ssp:SSP0746

47. RXN0-363, EC 3.2.2.1, 3.2.2.8
   Xanthosine + H2O <-> D-Ribose + XAN  (cytosol)
   Genes: ppe:PEPE_0161 or sje:AAV35_000745 or ssp:SSP0210

48. Xmp:Pyrophosphate Phosphoribosyltransferase, EC 2.4.2.22, 2.4.2.8
   PRPP + XAN -> PPi + H+ + XMP  (cytosol)
   Genes: lsl:LSL_1309 or ssp:SSP2325 or ssp:SSP2246

49. GMP synthase, EC 6.3.5.2
   H2O + ATP + L-Glutamine + XMP -> PPi + AMP + L-Glutamate + 3 H+ + GMP  (cytosol)
   Genes: lsz:JCM16776_0247 or ssp:SSP2322

50. Xanthosine 5'-Phosphate Phosphohydrolase, EC 3.1.3.5
   H2O + XMP -> Phosphate + Xanthosine  (cytosol)
   Genes: pta:HPL003_15230 or ppol:X809_07520 or sdp:NCTC12225_02140 or hyz:AXW84_04670 or bana:BARAN1_0251 or bpus:UP12_04735 or asan:AWM72_03730 or nmk:CHR53_23625

51. Purine Nucleoside Phosphorylase, EC 2.4.2.1, 2.4.2.15
   Guanine + Ribose 1-phosphate -> Phosphate + Guanosine  (cytosol)
   Genes: ssp:SSP0746

52. Deoxyguanosine:orthophosphate ribosyltransferase, EC 2.4.2.1, 2.4.2.4
   Guanine + deoxyribose-1-phosphate -> Phosphate + Deoxyguanosine  (cytosol)
   Genes: ssp:SSP0746

53. GTP diphosphohydrolase (diphosphate-forming), EC 3.6.1.19, 3.6.1.8
   H2O + GTP -> GMP + PPi + 2 H+  (cytosol)
   Genes: ssp:SSP1644 or cug:C1N91_03625

54. APS:ATP adenylyltransferase, EC 2.7.7.53
   APS + ATP -> Sulfate + AppppA + H+  (cytosol)
   Genes: mmal:CKJ54_13250

55. ADP:ATP adenylyltransferase, EC 2.7.7.53
   ATP + ADP -> Phosphate + H+ + AppppA  (cytosol)
   Genes: mmal:CKJ54_13250

56. Adenylylsulfate Kinase, EC 2.7.1.25
   ATP + APS <-> 3-phosphoadenylylsulfate + ADP + H+  (cytosol)
   Genes: ssp:SSP2401 or gur:Gura_3828 or fer:FNB15_04195 or pmob:HG718_01310 or gak:X907_2153 or aoz:HUE56_19560

57. Gtp Diphosphokinase, EC 2.7.6.5
   ATP + GTP <-> Guanosine 5'-triphosphate,3'-diphosphate + AMP + 2 H+  (cytosol)
   Genes: ssp:SSP1125 or ssp:SSP0407 or sxy:BE24_02375

58. Guanosine-5'-Triphosphate,3'-Diphosphate Pyrophosphatase, EC 3.6.1.11, 3.6.1.40
   H2O + Guanosine 5'-triphosphate,3'-diphosphate -> Phosphate + H+ + Guanosine 3',5'-bis(diphosphate)  (cytosol)
   Genes: ssp:SSP0434 or tav:G4V39_10830

59. Guanosine-3',5'-bis(diphosphate) 3'-pyrophosphohydrolase, EC 3.1.7.2
   Guanosine 3',5'-bis(diphosphate) + H2O -> PPi + GDP  (cytosol)
   Genes: ssp:SSP1125

60. Sulfate Adenylyltransferase, EC 2.7.7.4
   PPi + APS -> ATP + Sulfate  (cytosol)
   Genes: gur:Gura_3828 or ssp:SSP2402 or fer:FNB15_04195 or pmob:HG718_01310 or aeh:Mlg_1260 or gak:X907_2153 or aoz:HUE56_19560

61. Adenylate Cyclase, Nucleus, EC 4.6.1.1
   ATP -> cAMP + PPi + H+  (cytosol)
   Genes: lfs:HFV01_24045 or aba:Acid345_2395 or sok:D0B54_20820 or lbo:LBWT_16550 or ter:Tery_3412 or arp:NIES39_E02730

62. Adenosine 3',5'-Phosphate 5'-Nucleotidohydrolase, Nucleus, EC 3.1.4.17, 3.1.4.53
   H2O + cAMP -> AMP + H+  (cytosol)
   Genes: ccoh:SAMEA4530647_0482

63. Guanylate Cyclase, Nucleus, EC 4.6.1.1, 4.6.1.2
   GTP -> cGMP + PPi + H+  (cytosol)
   Genes: lfs:HFV01_24045 or aba:Acid345_2395 or sok:D0B54_20820 or lbo:LBWT_16550 or ter:Tery_3412 or arp:NIES39_E02730

64. 1-(5'-Phosphoribosyl)-5-Amino-4-Imidazolecarboxamide:Pyrophosphate Phosphoribosyltransferase, EC 2.4.2.7
   5-Amino-4-imidazolecarboxyamide + PRPP -> AICAR + PPi + H+  (cytosol)
   Genes: syf:Synpcc7942_2454 or ssp:SSP1124

65. ATP:IDP phosphotransferase, EC 2.7.4.6
   ATP + IDP <-> ADP + ITP  (cytosol)
   Genes: ssp:SSP1277

66. Inosine 5'-triphosphate pyrophosphohydrolase, EC 3.6.1.-, 3.6.1.19, 3.6.1.8
   ITP + H2O -> IMP + PPi + 2 H+  (cytosol)
   Genes: ssp:SSP1644 or cug:C1N91_03625

67. ATP:ADP phosphatransferase
   ->
   Genes: ssp:SSP1277 Closed in the default model.

68. Gdp Phosphotransferase, EC 2.7.4.6
   ATP + GDP <-> ADP + GTP  (cytosol)
   Genes: ssp:SSP1277

69. Atp:Didp Phosphotransferase, EC 2.7.4.6
   dIDP + ATP <-> dITP + ADP  (cytosol)
   Genes: ssp:SSP1277

70. 2'-Deoxyinosine-5'-triphosphate pyrophosphohydrolase, EC 3.6.1.-, 3.6.1.19
   dITP + H2O -> dIMP + PPi + 2 H+  (cytosol)
   Genes: ssp:SSP1644

71. Urate,Nadh:Oxygen Oxidoreductase (5-Hydroxyisourate Forming), EC 1.14.13.113
   Urate + NADH + O2 + H+ -> 5-Hydroxyisourate + H2O + NAD  (cytosol)
   Genes: kgy:EHF36_08190 or rst:ATY39_11355

72. Glutamine Ribosylpyrophosphate 5-Phosphate Amidotransferase, EC 2.4.2.14
   H2O + L-Glutamine + PRPP -> PPi + L-Glutamate + H+ + 5-Phosphoribosylamine  (cytosol)
   Genes: ssp:SSP1720

73. Phosphoribosylglycinamide Synthetase, EC 6.3.4.13
   5-Phosphoribosylamine + ATP + Glycine -> GAR + ADP + Phosphate + H+  (cytosol)
   Genes: ssp:SSP1716

74. 5'-Nucleotidase, EC 3.1.3.5
   H2O + AMP -> Phosphate + Adenosine  (cytosol)
   Genes: pta:HPL003_15230 or ppol:X809_07520 or sdp:NCTC12225_02140 or hyz:AXW84_04670 or bana:BARAN1_0251 or bpus:UP12_04735 or asan:AWM72_03730 or nmk:CHR53_23625

75. ADENOSINE-KINASE-RXN, EC 2.7.1.20, 2.7.1.74
   ATP + Adenosine -> ADP + AMP + H+  (cytosol)
   Genes: ssp:SSP2158

76. Adenylokinase, EC 2.7.4.3
   ATP + AMP + H+ <-> 2 ADP  (cytosol)
   Genes: ssp:SSP0684

77. 2',3'-Cyclic GMP 3'-nucleotidohydrolase, EC 3.1.4.16
   2',3'-Cyclic GMP + H2O <-> Gp + H+  (cytosol)
   Genes: ssp:SSP1761 or asan:AWM72_03730 or nmk:CHR53_23625

78. 3'-nucleotidase (GMP), EC 3.1.3.6
   H2O + Gp -> Phosphate + Guanosine  (cytosol)
   Genes: ssp:SSP1761 or asan:AWM72_03730 or nmk:CHR53_23625

79. 2',3'-Cyclic AMP 3'-nucleotidohydrolase, EC 3.1.4.16
   2',3'-Cyclic AMP + H2O <-> 3'-AMP + H+  (cytosol)
   Genes: ssp:SSP1761 or asan:AWM72_03730 or nmk:CHR53_23625

80. 3'-Adenosine monophosphate phosphohydrolase, EC 3.1.3.6
   H2O + 3'-AMP -> Phosphate + Adenosine  (cytosol)
   Genes: ssp:SSP1761 or asan:AWM72_03730 or nmk:CHR53_23625

81. Phosphoribosylaminoimidazole-Succinocarboxamide Synthetase, EC 6.3.2.6
   5'-Phosphoribosyl-4-carboxy-5-aminoimidazole + ATP + L-Aspartate -> ADP + Phosphate + 2 H+ + SAICAR  (cytosol)
   Genes: ssp:SSP1724

82. 5-carboxyamino-1-(5-phospho-D-ribosyl)imidazole carboxymutase, EC 5.4.99.18
   5'-Phosphoribosyl-4-carboxy-5-aminoimidazole -> H+ + 5-phosphoribosyl-5-carboxyaminoimidazole  (cytosol)
   Genes: ssp:SSP1726 or pmuc:ING2E5A_1192

83. ATP Pyrophosphatase, EC 3.6.1.8
   H2O + ATP -> PPi + AMP + 2 H+  (cytosol)
   Genes: cug:C1N91_03625

Genes: ppe:PEPE_0161, sje:AAV35_000745, ssp:SSP0210, hsd:SD1D_2346, saui:AZ30_00400, aaxa:NCTC10138_00241, apr:Apre_0987, phar:NCTC13077_00022, ssp:SSP0297, cug:C1N91_03625, gps:C427_1952, ssp:SSP1253, play:DNR44_010900, ssp:SSP1644, mmal:CKJ54_13250, ssp:SSP2401, gur:Gura_3828, fer:FNB15_04195, pmob:HG718_01310, gak:X907_2153, aoz:HUE56_19560, ssp:SSP1125, ssp:SSP0407, sxy:BE24_02375, ssp:SSP1719, clt:CM240_2724, bpro:PMF13cell1_05378, ssp:SSP2402, aeh:Mlg_1260, mok:Metok_0839, ssp:SSP2323, lfs:HFV01_24045, aba:Acid345_2395, sok:D0B54_20820, lbo:LBWT_16550, ter:Tery_3412, arp:NIES39_E02730, lsl:LSL_1309, ssp:SSP2325, ssp:SSP2246, syf:Synpcc7942_2454, ssp:SSP1124, ssp:SSP0434, tav:G4V39_10830, ssp:SSP1725, ssp:SSP2398, ssp:SSP1277, kgy:EHF36_08190, rst:ATY39_11355, ssp:SSP1716, taci:TDSAC_1210, sll:SLITO_v1c09680, ssp:SSP1985, pzi:CWO85_01355, ssp:SSP1986, ssp:SSP1720, lsz:JCM16776_0247, ssp:SSP2322, pta:HPL003_15230, ppol:X809_07520, sdp:NCTC12225_02140, hyz:AXW84_04670, bana:BARAN1_0251, bpus:UP12_04735, asan:AWM72_03730, nmk:CHR53_23625, pmq:PM3016_1606, ssp:SSP0684, ssp:SSP1717, ssp:SSP0882, ccoh:SAMEA4530647_0482, ssp:SSP1069, ssp:SSP2157, ssp:SSP1761, ssp:SSP1724, crs:FQB35_08135, ssp:SSP0746, ssp:SSP0017, ssp:SSP1562, ssp:SSP1726, pmuc:ING2E5A_1192, ssp:SSP1420, ssp:SSP2158, ssp:SSP1718

Subsystem: Purine metabolism